One subsystem of Path2Models BMID000000141924, a genome-scale metabolic model of Salmonella paratyphi C (strain RKS4594): 29 reactions and 40 genes.
The model assigns no subsystems; reactions are grouped by the KEGG pathway of their KEGG reaction, so a group may be only a fragment of its pathway. Arrows are two-way because the pipeline did not curate directions.

- alpha-D-glucose 6-phosphate(2-) ⇌ alpha-D-glucose 1-phosphate(2-) in the intracellular. alpha-D-Glucose 1-phosphate 1,6-phosphomutase (EC 5.4.2.10, 5.4.2.2, 5.4.2.5, 5.4.2.6, 5.4.2.8), encoded by SPC_0707 or MetaCyc_GH9O_2836_MONOMER.
- H(+) + diphosphate(3-) + UDP-D-glucose(2-) ⇌ H(+) + UTP (3-) + alpha-D-glucose 1-phosphate(2-) in the intracellular. UTP:alpha-D-glucose-1-phosphate uridylyltransferase (EC 2.7.7.9), encoded by SPC_1623 or SPC_1977 or MetaCyc_GH9O_930_MONOMER or MetaCyc_GH9O_1487_MONOMER.
- alpha-D-galactose 1-phosphate(2-) + UDP-D-glucose(2-) ⇌ alpha-D-glucose 1-phosphate(2-) + UDP-alpha-D-galactose in the intracellular. UDP-glucose:alpha-D-galactose-1-phosphate uridylyltransferase (EC 2.7.7.12), encoded by SPC_0771 or MetaCyc_GH9O_2743_MONOMER.
- UDP-D-glucose(2-) ⇌ UDP-alpha-D-galactose in the intracellular. UDP-glucose 4-epimerase (EC 5.1.3.2), encoded by SPC_0772 or MetaCyc_GH9O_2742_MONOMER.
- H(+) + diphosphate(3-) + UDP-alpha-D-galactose ⇌ H(+) + UTP (3-) + alpha-D-galactose 1-phosphate(2-) in the intracellular. UTP:alpha-D-galactose-1-phosphate uridylyltransferase (EC 2.7.7.10), encoded by SPC_0771 or MetaCyc_GH9O_2743_MONOMER.
- H(+) + alpha-D-galactose 1-phosphate(2-) + ADP ⇌ ATP + D-galactopyranose in the intracellular. ATP:D-galactose 1-phosphotransferase (EC 2.7.1.6), encoded by SPC_0770.
- raffinose + D-galactopyranose ⇌ stachyose + H2O in the intracellular. R03634 (EC 3.2.1.22), encoded by SPC_4361.
- melibiose + D-galactopyranose ⇌ manninotriose + H2O in the intracellular. R05549 (EC 3.2.1.22), encoded by SPC_4361.
- H2O + raffinose ⇌ sucrose + D-galactopyranose in the intracellular. Raffinose galactohydrolase (EC 3.2.1.22), encoded by SPC_4361.
- H2O + 3-beta-D-galactosyl-sn-glycerol ⇌ alditol + D-galactopyranose in the intracellular. Galactosylglycerol galactohydrolase (EC 3.2.1.22), encoded by SPC_4361.
- H2O + Epimelibiose ⇌ D-mannopyranose + D-galactopyranose in the intracellular. Epimelibiose galactohydrolase (EC 3.2.1.22), encoded by SPC_4361.
- H2O + 1-O-β-D-glucopyranosyl-D-mannitol ⇌ D-glucitol + D-galactopyranose in the intracellular. Melibiitol galactohydrolase (EC 3.2.1.22), encoded by SPC_4361.
- H2O + alpha-D-galactosyl-(1->3)-1D-myo-inositol ⇌ myo-inositol + D-galactopyranose in the intracellular. 3-O-alpha-D-Galactosyl-1D-myo-inositol galactohydrolase (EC 3.2.1.22), encoded by SPC_4361.
- melibiose + H2O ⇌ D-glucopyranose + D-galactopyranose in the intracellular. melibiose galactohydrolase (EC 3.2.1.20, 3.2.1.22), encoded by SPC_4361.
- sucrose + H2O ⇌ beta-D-fructofuranose + D-glucopyranose in the intracellular. sucrose glucohydrolase (EC 3.2.1.10, 3.2.1.20, 3.2.1.26, 3.2.1.48), encoded by SPC_0412 or SPC_4122.
- 2 H(+) + D-tagatose 1,6-bisphosphate + UDP ⇌ UTP (3-) + D-tagatofuranose 6-phosphate(2-) in the intracellular. UTP:D-Tagatose 6-phosphate 1-phosphotransferase (EC 2.7.1.11), encoded by SPC_2404 or SPC_4169.
- H(+) + NADH(2-) + D-tagatofuranose 6-phosphate(2-) ⇌ galactitol 1-phosphate + NAD(+) in the intracellular. Galactitol-1-phosphate:NAD oxidoreductase (EC 1.1.1.-, 1.1.1.251), encoded by SPC_3332 or MetaCyc_GH9O_4061_MONOMER.
- 2 H(+) + galactitol 1-phosphate + Protein histidine ⇌ galactitol + Protein N(pi)-phospho-L-histidine in the intracellular. Protein-N(pai)-phosphohistidine:sugar N(pai)-phosphotransferase (EC 2.7.1.69), encoded by SPC_2119 or SPC_2121 or SPC_2122 or SPC_3329 or SPC_3330 or SPC_3331 or SPC_3863 or SPC_3864 or SPC_3865.
- H(+) + D-tagatose 1,6-bisphosphate + ADP ⇌ ATP + D-tagatofuranose 6-phosphate(2-) in the intracellular. ATP:D-tagatose-6-phosphate 1-phosphotransferase (EC 2.7.1.11, 2.7.1.144, 2.7.1.145, 2.7.1.56), encoded by SPC_2404 or SPC_4169 or MetaCyc_GH9O_2011_MONOMER.
- 2 H(+) + D-tagatose 1,6-bisphosphate + CDP ⇌ CTP(3-) + D-tagatofuranose 6-phosphate(2-) in the intracellular. CTP:D-Tagatose 6-phosphate 1-phosphotransferase (EC 2.7.1.11), encoded by SPC_2404 or SPC_4169.
- 2 H(+) + D-tagatose 1,6-bisphosphate + IDP ⇌ ITP(3-) + D-tagatofuranose 6-phosphate(2-) in the intracellular. ITP:D-Tagatose 6-phosphate 1-phosphotransferase (EC 2.7.1.11), encoded by SPC_2404 or SPC_4169.
- UDP-alpha-D-galactose ⇌ UDP-alpha-D-galactofuranose in the intracellular. UDP-D-galactopyranose furanomutase (EC 5.4.99.9), encoded by MetaCyc_GH9O_2810_MONOMER.
- H(+) + alpha-D-glucose 6-phosphate(2-) + ADP ⇌ ATP + alpha-D-glucose in the intracellular. ATP:alpha-D-glucose 6-phosphotransferase (EC 2.7.1.1, 2.7.1.2), encoded by SPC_1252.
- H2O + alpha-D-glucose 6-phosphate(2-) ⇌ phosphate + alpha-D-glucose in the intracellular. alpha-D-Glucose 6-phosphate phosphohydrolase (EC 3.1.3.9), encoded by SPC_1252.
- D-tagatose 1,6-bisphosphate ⇌ D-glyceraldehyde 3-phosphate + glycerone phosphate in the intracellular. D-tagatose 1,6-bisphosphate D-glyceraldehyde-3-phosphate-lyase (glycerone-phosphate-forming) (EC 4.1.2.40), encoded by SPC_3327 or SPC_3328 or MetaCyc_GH9O_4053_MONOMER.
- pyruvate + D-glyceraldehyde 3-phosphate ⇌ 6-phosphonato-2-dehydro-3-deoxy-D-galactate(3-) in the intracellular. 2-dehydro-3-deoxy-D-galactonate-6-phosphate D-glyceraldehyde-3-phosphate-lyase (pyruvate-forming) (EC 4.1.2.21), encoded by SPC_3915 or MetaCyc_GH9O_4756_MONOMER.
- H(+) + ADP + 6-phosphonato-2-dehydro-3-deoxy-D-galactate(3-) ⇌ 2-dehydro-3-deoxy-D-galactonate + ATP in the intracellular. ATP:2-dehydro-3-deoxy-galactonokinase (EC 2.7.1.58), encoded by SPC_3916 or MetaCyc_GH9O_4757_MONOMER.
- D-galactonate ⇌ 2-dehydro-3-deoxy-D-galactonate + H2O in the intracellular. D-Galactonate hydro-lyase (EC 4.2.1.6), encoded by SPC_3914 or MetaCyc_GH9O_4755_MONOMER.
- H2O + N-acetyl-D-galactosamine 6-phosphate ⇌ acetate + D-galactosamine 6-phosphate in the intracellular. N-acetyl-D-galactosamine 6-phosphate amidohydrolase (EC 3.5.1.25), encoded by MetaCyc_GH9O_2856_MONOMER.

Genes: SPC_0707, MetaCyc_GH9O_2836_MONOMER, SPC_1252, SPC_1623, SPC_1977, MetaCyc_GH9O_930_MONOMER, MetaCyc_GH9O_1487_MONOMER, SPC_3332, MetaCyc_GH9O_4061_MONOMER, SPC_2119, SPC_2121, SPC_2122, SPC_3329, SPC_3330, SPC_3331, SPC_3863, SPC_3864, SPC_3865, SPC_4361, SPC_2404, SPC_4169, MetaCyc_GH9O_2011_MONOMER, SPC_3327, SPC_3328, MetaCyc_GH9O_4053_MONOMER, SPC_3915, MetaCyc_GH9O_4756_MONOMER, SPC_0412, SPC_4122, SPC_0772, MetaCyc_GH9O_2742_MONOMER, SPC_0771, MetaCyc_GH9O_2743_MONOMER, SPC_0770, SPC_3916, MetaCyc_GH9O_4757_MONOMER, SPC_3914, MetaCyc_GH9O_4755_MONOMER, MetaCyc_GH9O_2856_MONOMER, MetaCyc_GH9O_2810_MONOMER

Subsystem: Galactose metabolism